One subsystem of 2098.79 (emmamglass/PATHGENN), a genome-scale metabolic model of Metamycoplasma hominis: 4 reactions and 4 genes.
The model file names no subsystems; reactions are grouped by the subsystem or pathway that their identifiers have in BiGG, VMH, KEGG or MetaCyc, so a group may be only a fragment of its pathway.
Gene identifiers with a prefix, such as eat:EAT1b_2867, appear to be sequence matches in KEGG and can belong to other species.

1. 10-Formyltetrahydrofolate:L-methionyl-tRNA N-formyltransferase, EC 2.1.2.9
   10-Formyltetrahydrofolate + L-Methionyl-tRNA <-> N-Formylmethionyl-tRNA + H+ + Tetrahydrofolate  (cytosol)
   Genes: eat:EAT1b_2867 or mho:MHO_4340

2. Formate--Tetrahydrofolate Ligase, EC 6.3.4.3
   Formate + ATP + Tetrahydrofolate <-> ADP + Phosphate + 10-Formyltetrahydrofolate  (cytosol)
   Genes: asac:ATHSA_0965

3. Methenyltetrahydrofolate Cyclohydrolase, EC 3.5.4.9
   H+ + 10-Formyltetrahydrofolate <-> 5-10-Methenyltetrahydrofolate + H2O  (cytosol)
   Genes: mho:MHO_1920

4. Methylenetetrahydrofolate Dehydrogenase (Nadp+), EC 1.5.1.5
   NADPH + 5-10-Methenyltetrahydrofolate <-> NADP + 5-10-Methylenetetrahydrofolate  (cytosol)
   Genes: mho:MHO_1920

Subsystem: One carbon pool by folate